Glutathione metabolism in an organism or community that the file does not name
Subsystem of HOT1A3_DRAM_genome_annotated_KO_2023_05_03_10_00_30_gapfill_model_SEED_model (wosnat/HOT1A3-model), a genome-scale metabolic model of an organism or community that the file does not name. It holds 8 reactions and 13 genes.
The model file names no subsystems; reactions are grouped by the subsystem or pathway that their identifiers have in BiGG, VMH, KEGG or MetaCyc, so a group may be only a fragment of its pathway.

- 2 H2O + ATP + 5-Oxoproline → ADP + Phosphate + L-Glutamate + H+ in the cytosol_0. 5 oxo L proline amidohydrolase ATP hydrolysing (EC 3.5.2.9), encoded by ACZ81_RS11200.
- ATP + L-Glutamate + L-Cysteine → ADP + Phosphate + H+ + gamma-Glutamylcysteine in the cytosol_0. L-Glutamate:L-cysteine gamma-ligase (ADP-forming) (EC 6.3.2.2), encoded by ACZ81_RS05835.
- ATP + Glycine + gamma-Glutamylcysteine → ADP + Phosphate + GSH + H+ in the cytosol_0. gamma-L-Glutamyl-L-cysteine:glycine ligase (ADP-forming) (EC 6.3.2.3), encoded by ACZ81_RS14915.
- H2O2 + 2 GSH → 2 H2O + Oxidized glutathione in the cytosol_0. Glutathione:hydrogen-peroxide oxidoreductase (EC 1.11.1.9), encoded by ACZ81_RS09940 or ACZ81_RS11035.
- NADP + 2 GSH ⇌ NADPH + H+ + Oxidized glutathione in the cytosol_0. glutathione:NADP+ oxidoreductase (EC 1.6.4.2, 1.8.1.7), encoded by ACZ81_RS17550.
- H2O + GSH ⇌ L-Glutamate + Cys-Gly in the cytosol_0. glutathione gamma glutamylaminopeptidase (EC 2.3.2.2, 3.4.19.13), encoded by ACZ81_RS01825 or ACZ81_RS11015 or ACZ81_RS02395.
- H2O + Cys-Gly ⇌ Glycine + L-Cysteine in the cytosol_0. L cysteinylglycine dipeptidase (EC 3.4.11.1, 3.4.11.2, 3.4.11.23), encoded by ACZ81_RS15625 or ACZ81_RS10220 or ACZ81_RS15925 or ACZ81_RS17795.
- GSH + L-Amino acid ⇌ Cys-Gly + (5-L-Glutamyl)-L-amino acid in the cytosol_0. glutathione L amino acid 5 glutamyltransferase (EC 2.3.2.2), encoded by ACZ81_RS01825 or ACZ81_RS11015 or ACZ81_RS02395.

Genes: ACZ81_RS14915, ACZ81_RS05835, ACZ81_RS15625, ACZ81_RS10220, ACZ81_RS15925, ACZ81_RS17795, ACZ81_RS09940, ACZ81_RS11035, ACZ81_RS01825, ACZ81_RS11015, ACZ81_RS02395, ACZ81_RS17550, ACZ81_RS11200